# Phenylalanine metabolism - Kitasatospora sp. NA04385
KEGG pathway kis00360
Organism: Kitasatospora sp. NA04385 (Prokaryotes > Bacteria > Actinomycetota > Kitasatospora)
Genes are placed on KEGG's reference pathway by orthology. The organism may not use every step.
Only part of this genome's gene assignments is listed here.
Class: Metabolism > Amino acid metabolism

## Reactions
Phenylacetyl-CoA => 2-(1,2-Epoxy-1,2-dihydrophenyl)acetyl-CoA. Phenylacetyl-CoA + Oxygen + NADPH + H+ <=> 2-(1,2-Epoxy-1,2-dihydrophenyl)acetyl-CoA + H2O + NADP+ (R09838, EC 1.14.13.149). Catalysed by ring-1,2-phenylacetyl-CoA epoxidase subunit PaaA: paaA (HUT16_29390); ring-1,2-phenylacetyl-CoA epoxidase subunit PaaB: paaB (HUT16_29395); ring-1,2-phenylacetyl-CoA epoxidase subunit PaaC: paaC (HUT16_29400); ring-1,2-phenylacetyl-CoA epoxidase subunit PaaD: paaJ (HUT16_29405); ring-1,2-phenylacetyl-CoA epoxidase subunit PaaE: paaK (HUT16_29410).
5-Carboxy-2-pentenoyl-CoA => (3S)-3-Hydroxyadipyl-CoA. 5-Carboxy-2-pentenoyl-CoA + H2O <=> (3S)-3-Hydroxyadipyl-CoA (R06942, EC 4.2.1.17). Catalysed by enoyl-CoA hydratase: HUT16_29225.
(3S)-3-Hydroxyadipyl-CoA => 3-Oxoadipyl-CoA. (3S)-3-Hydroxyadipyl-CoA + NAD+ <=> 3-Oxoadipyl-CoA + NADH + H+ (R06941, EC 1.1.1.157). Catalysed by 3-hydroxybutyryl-CoA dehydrogenase: HUT16_01620.
Phenylacetyl-CoA => Phenylacetic acid. Phenylacetyl-CoA + H2O <=> Phenylacetic acid + CoA (R09840, EC 3.1.2.-). Catalysed by acyl-CoA thioesterase: paaI (HUT16_28695).
Phenylpyruvate <=> L-Phenylalanine. L-Phenylalanine + 2-Oxoglutarate <=> Phenylpyruvate + L-Glutamate (R00694, EC 2.6.1.1). Catalysed by aspartate aminotransferase: HUT16_13965.
Phenylpyruvate => 2-Hydroxyphenylacetate. Phenylpyruvate + Oxygen <=> 2-Hydroxyphenylacetate + CO2 (R01372, EC 1.13.11.27). Catalysed by 4-hydroxyphenylpyruvate dioxygenase: hppD (HUT16_29255).
2-Phenylacetamide => Phenylacetic acid. 2-Phenylacetamide + H2O <=> Phenylacetic acid + Ammonia (R02540, EC 3.5.1.4). Catalysed by amidase: HUT16_04810.
L-Phenylalanine => 2-Phenylacetamide. L-Phenylalanine + Oxygen <=> 2-Phenylacetamide + CO2 (R00698, EC 1.11.1.21). Catalysed by catalase-peroxidase: katG (HUT16_07605).
